pyruvate fermentation to isobutanol (engineered) in an organism or community that the file does not name
Subsystem of 2775506928_genes (wtscott31/megasphaera-mjr8396c-gem), a genome-scale metabolic model of an organism or community that the file does not name. It holds 39 reactions and 11 genes.

- NAD + Ethanol <=> H+ + NADH + Acetaldehyde in the cytosol. Ethanol:NAD+ oxidoreductase (EC 1.1.1.1), encoded by 2776383206. KEGG R00754; MetaNetX MNXR95725.
- NAD + Glycerol <=> H+ + NADH + D-Glyceraldehyde in the cytosol. Glycerol:NAD+ oxidoreductase (EC 1.1.1.21), encoded by 2776381394 or 2776381395 or 2776382137 or 2776383206 or 2776383433. KEGG R01036; MetaNetX MNXR95709.
- NAD + Retinol <=> H+ + NADH + Retinal in the cytosol. Retinol:NAD+ oxidoreductase (EC 1.1.1.1), encoded by 2776383206. KEGG R02124; MetaNetX MNXR103439.
- NADH + Mevaldate => NAD + Mevalonic acid in the cytosol. (R)-Mevalonate:NAD+ oxidoreductase (EC 1.1.1.1), encoded by 2776383206. KEGG R02246; MetaNetX MNXR107403.
- H+ + NADH + Propanal <=> NAD + Optal in the cytosol. Propane-1,3-diol:NAD+ 1-oxidoreductase (EC 1.1.1.1), encoded by 2776383206. KEGG R02377; MetaNetX MNXR95727.
- NAD + 2-phenylethanol <=> H+ + NADH + alpha-Tolualdehyde in the cytosol. Phenylethylalcohol:NAD+ oxidoreductase (EC 1.1.1.1), encoded by 2776383206. KEGG R02611; MetaNetX MNXR95722.
- NAD + Tyrosol <=> H+ + NADH + 4-Hydroxyphenylacetaldehyde in the cytosol. 4-Hydroxyphenylethanol:NAD+ oxidoreductase (EC 1.1.1.1), encoded by 2776383206. KEGG R04304; MetaNetX MNXR108795.
- NAD + 5beta-Cholestane-3alpha,7alpha,26-triol <=> H+ + NADH + 3alpha,7alpha-Dihydroxy-5beta-cholestan-26-al in the cytosol. rxn03282 (EC 1.1.1.1), encoded by 2776383206. KEGG R04805; MetaNetX MNXR109129.
- NAD + 3,4-Dihydroxyphenylethyleneglycol <=> H+ + NADH + 3,4-Dihydroxymandelaldehyde in the cytosol. 3,4-Dihydroxyphenylethyleneglycol:NAD+ oxidoreductase (EC 1.1.1.1), encoded by 2776383206. KEGG R04880; MetaNetX MNXR94833.
- NAD + Isoamyl alcohol <=> H+ + NADH + 3-Methylbutanal in the cytosol. 3-Methylbutanol:NAD(P) oxidoreductase (EC 1.1.1.1), encoded by 2776383206. MetaNetX MNXR95720.
- NAD + 1-Naphthalenemethanol <=> H+ + NADH + 1-Naphthaldehyde in the cytosol. 1-hydroxymethylnaphthalene:NAD+ oxidoreductase (EC 1.1.1.1), encoded by 2776383206. KEGG R06917; MetaNetX MNXR110642.
- NAD + (2-Naphthyl)methanol <=> H+ + NADH + 2-Naphthaldehyde in the cytosol. (2-naphthyl)methanol:NAD+ oxidoreductase (EC 1.1.1.1), encoded by 2776383206. KEGG R06927; MetaNetX MNXR110652.
- H+ + NADH + Chloral hydrate => H2O + NAD + Trichloroethanol in the cytosol. Trichloroethanol:NAD+ oxidoreductase (EC 1.1.1.1), encoded by 2776383206. KEGG R07105; MetaNetX MNXR110813.
- H+ + NADH + Aldophosphamide <=> NAD + Alcophosphamide in the cytosol. alcophosphamide:NAD+ oxidoreductase (EC 1.1.1.1), encoded by 2776383206. KEGG R08281; MetaNetX MNXR111836.
- NAD + 2-Phenyl-1,3-propanediol monocarbamate <=> H+ + NADH + 3-Carbamoyl-2-phenylpropionaldehyde in the cytosol. 2-phenyl-1,3-propanediol monocarbamate:NAD+ oxidoreductase (EC 1.1.1.1), encoded by 2776383206. KEGG R08306; MetaNetX MNXR111858.
- NAD + 4-Hydroxy-5-phenyltetrahydro-1,3-oxazin-2-one <=> H+ + NADH + 5-Phenyl-1,3-oxazinane-2,4-dione in the cytosol. 4-hydroxy-5-phenyltetrahydro-1,3-oxazin-2-one:NAD+ oxidoreductase (EC 1.1.1.1), encoded by 2776383206. KEGG R08310; MetaNetX MNXR111862.
- CO2 + 2-methylpropanal => H+ + 3-Methyl-2-oxobutanoate in the cytosol. 3-Methyl-2-oxobutanoate decarboxylase (EC 4.1.1.72), no gene assigned. MetaNetX MNXR94922.
- H+ + NADH + 2-methylpropanal => NAD + Isobutyl alcohol in the cytosol. aldehyde dehydrogenase (isobutyl alcohol, NAD) (EC 1.1.1.1), encoded by 2776383206. MetaNetX MNXR95718.
- NAD + trans-3-Chloro-2-propene-1-ol <=> H+ + NADH + 3-Chloroallyl aldehyde in the cytosol. trans-3-Chloro-2-propene-1-ol:NAD+ oxidoreductase (EC 1.1.1.1), encoded by 2776383206. KEGG R05233; MetaNetX MNXR109409.
- NAD + cis-3-Chloro-2-propene-1-ol <=> H+ + NADH + cis-3-Chloroallyl aldehyde in the cytosol. cis-3-Chloro-2-propene-1-ol:NAD+ oxidoreductase (EC 1.1.1.1), encoded by 2776383206. KEGG R05234; MetaNetX MNXR109410.
- NADP + (2R)-2,3-dihydroxy-3-methylbutanoate <=> H+ + NADPH + (2S)-2-hydroxy-2-methyl-3-oxobutanoate in the cytosol. (R)-2,3-Dihydroxy-3-methylbutanoate:NADP+ oxidoreductase (isomerizing) (EC 1.1.1.86), encoded by 2776381227.
- TPP + (2S)-2-hydroxy-2-methyl-3-oxobutanoate <=> Pyruvate + 2-Hydroxyethyl-ThPP in the cytosol. (S)-2-Acetolactate pyruvate-lyase (carboxylating) (EC 2.2.1.6), encoded by 2776381226 or 2776383252.
- H+ + 2 Pyruvate => CO2 + ALCTT in the cytosol. pyruvate:pyruvate acetaldehydetransferase (decarboxylating) (EC 2.2.1.6), encoded by 2776381226 or 2776383252. KEGG R00006; MetaNetX MNXR106335.
- ALCTT + TPP <=> Pyruvate + 2-Hydroxyethyl-ThPP in the cytosol. 2-Acetolactate pyruvate-lyase (carboxylating) (EC 2.2.1.6), encoded by 2776381226 or 2776383252. KEGG R03050; MetaNetX MNXR107912.
- H+ + Pyruvate + TPP => CO2 + 2-Hydroxyethyl-ThPP in the cytosol. pyruvate:thiamin diphosphate acetaldehydetransferase (decarboxylating) (EC 2.2.1.6), encoded by 2776381226 or 2776383252. KEGG R00014; MetaNetX MNXR102428.
- 2-Hydroxyethyl-ThPP + 2-Oxobutyrate <=> TPP + 2-Aceto-2-hydroxybutanoate in the cytosol. (S)-2-Aceto-2-hydroxybutanoate pyruvate-lyase (carboxylating) (EC 2.2.1.6), encoded by 2776381226 or 2776383252.
- 2-Aceto-2-hydroxybutanoate <=> (R)-3-Hydroxy-3-methyl-2-oxopentanoate in the cytosol. (S)-2-Aceto-2-hydroxybutanoate:NADP+ oxidoreductase (isomerizing) (EC 1.1.1.86), encoded by 2776381227.
- NADP + 2,3-Dihydroxy-3-methylvalerate <=> H+ + NADPH + (R)-3-Hydroxy-3-methyl-2-oxopentanoate in the cytosol. (R)-2,3-Dihydroxy-3-methylpentanoate:NADP+ oxidoreductase (isomerizing) (EC 1.1.1.86), encoded by 2776381227.
- H+ + NADPH + 2-Aceto-2-hydroxybutanoate <=> NADP + 2,3-Dihydroxy-3-methylvalerate in the cytosol. ketol-acid reductoisomerase (2-Acetolactate) (EC 1.1.1.86), encoded by 2776381227.
- 2,3-Dihydroxy-3-methylvalerate => H2O + 3MOP in the cytosol. (R)-2,3-Dihydroxy-3-methylpentanoate hydro-lyase (EC 4.2.1.9), encoded by 2776381224 or 2776381462 or 2776381464.
- H+ + 3MOP => CO2 + 2-Methylbutanal in the cytosol. (3S)-3-Methyl-2-oxopentanoate carboxy-lyase (EC 4.1.1.72), no gene assigned. KEGG R03894; MetaNetX MNXR94925.
- 2,3-Dihydroxy-3-methylvalerate => H2O + (R)-2-Oxo-3-methylpentanoate in the cytosol. dihydroxy-acid dehydratase (2,3-dihydroxy-3-methylpentanoate) (EC 4.2.1.9), encoded by 2776381224 or 2776381462 or 2776381464.
- H+ + Pyruvate + 2-Oxobutyrate => CO2 + 2-Aceto-2-hydroxybutanoate in the cytosol. pyruvate:2-oxobutanoate acetaldehydetransferase (decarboxylating) (EC 2.2.1.6), encoded by 2776381226 or 2776383252.
- H+ + 2 Pyruvate => CO2 + (2S)-2-hydroxy-2-methyl-3-oxobutanoate in the cytosol. pyruvate:pyruvate acetaldehydetransferase (decarboxylating) (EC 2.2.1.6), encoded by 2776381226 or 2776383252.
- (2S)-2-hydroxy-2-methyl-3-oxobutanoate <=> 2-Oxo-3-hydroxyisovalerate in the cytosol. (S)-2-Acetolactate methylmutase (EC 1.1.1.86), encoded by 2776381227.
- NADP + 2,3-Dihydroxy-isovalerate <=> H+ + NADPH + 2-Oxo-3-hydroxyisovalerate in the cytosol. (R)-2,3-Dihydroxy-3-methylbutanoate:NADP+ oxidoreductase (isomerizing) (EC 1.1.1.86), encoded by 2776381227.
- H+ + ALCTT + NADPH => NADP + 2,3-Dihydroxy-isovalerate in the cytosol. 2,3-Dihydroxy-3-methylbutanoate:NADP+ oxidoreductase (isomerizing) (EC 1.1.1.86), encoded by 2776381227. KEGG R03051; MetaNetX MNXR107913.
- 2,3-Dihydroxy-isovalerate => H2O + 3-Methyl-2-oxobutanoate in the cytosol. 2,3-Dihydroxy-3-methylbutanoate hydro-lyase (EC 4.2.1.9), encoded by 2776381224 or 2776381462 or 2776381464. KEGG R01209; MetaNetX MNXR106867.
- (2R)-2,3-dihydroxy-3-methylbutanoate => H2O + 3-Methyl-2-oxobutanoate in the cytosol. (R)-2,3-Dihydroxy-3-methylbutanoate hydro-lyase (EC 4.2.1.9), encoded by 2776381224 or 2776381462 or 2776381464.

Genes: 2776381226, 2776383252, 2776383206, 2776381394, 2776381395, 2776382137, 2776383433, 2776381224, 2776381462, 2776381464, 2776381227